One subsystem of The Consensus Genome-Scale Metabolic Model of Yeast (hongzhonglu/digital_cell_course), a genome-scale metabolic model of Saccharomyces cerevisiae S288C: 24 reactions and 25 genes.

- ATP + L-arginine + tRNA(Arg) => AMP + Arg-tRNA(Arg) + diphosphate in the cytoplasm. arginyl-tRNA synthetase (EC 6.1.1.19), encoded by YDR341C. KEGG R03646; MetaNetX MNXR95950.
- ATP + L-asparagine + tRNA(Asn) => AMP + Asn-tRNA(Asn) + diphosphate in the cytoplasm. Asparaginyl-tRNA synthetase (EC 6.1.1.22), encoded by DED81 [YHR019C]. PMID 9605503. KEGG R03648; MetaNetX MNXR96064.
- ATP + L-aspartate + tRNA(Asp) => AMP + Asp-tRNA(Asp) + diphosphate in the cytoplasm. Aspartyl-tRNA synthetase (EC 6.1.1.12), encoded by DPS1 [YLL018C]. PMID 3902099. KEGG R05577; MetaNetX MNXR96101.
- ATP + L-aspartate + tRNA(Asp) => AMP + Asp-tRNA(Asp) + diphosphate in the mitochondrion. Aspartyl-tRNA synthetase (EC 6.1.1.12), encoded by MSD1 [YPL104W]. PMID 2668951. KEGG R05577; MetaNetX MNXR96101.
- ATP + L-cysteine + tRNA(Cys) => AMP + Cys-tRNA(Cys) + diphosphate in the cytoplasm. cysteinyl-tRNA synthetase (EC 6.1.1.16), encoded by CRS1 [YNL247W]. PMID 9523015. KEGG R03650; MetaNetX MNXR97018.
- ATP + L-glutamine + tRNA(Gln) => AMP + diphosphate + Gln-tRNA(Gln) in the cytoplasm. glutaminyl-tRNA synthetase (EC 6.1.1.18), encoded by GLN4 [YOR168W]. PMID 2991203. KEGG R03652; MetaNetX MNXR100257.
- ATP + L-glutamate + tRNA(Glu) => AMP + diphosphate + Glu-tRNA(Glu) in the cytoplasm. glutamyl-tRNA synthetase (EC 6.1.1.17), encoded by GUS1 [YGL245W]. KEGG R05578; MetaNetX MNXR100295.
- ATP + L-histidine + tRNA(His) => AMP + diphosphate + His-tRNA(His) in the cytoplasm. histidyl-tRNA synthetase (EC 6.1.1.21), encoded by HTS1 [YPR033C]. PMID 1459448. KEGG R03655; MetaNetX MNXR100643.
- ATP + L-isoleucine + tRNA(Ile) => AMP + diphosphate + Ile-tRNA(Ile) in the cytoplasm. isoleucyl-tRNA synthetase (EC 6.1.1.5), encoded by ILS1 [YBL076C]. PMID 7619074. KEGG R03656; MetaNetX MNXR100820.
- ATP + L-leucine + tRNA(Leu) => AMP + diphosphate + Leu-tRNA(Leu) in the cytoplasm. leucyl-tRNA synthetase (EC 6.1.1.4), encoded by CDC60 [YPL160W]. PMID 9742237. KEGG R03657; MetaNetX MNXR101053.
- ATP + L-lysine + tRNA(Lys) => AMP + diphosphate + Lys-tRNA(Lys) in the cytoplasm. lysyl-tRNA synthetase (EC 6.1.1.6), encoded by KRS1 [YDR037W]. PMID 2903861. KEGG R03658; MetaNetX MNXR101264.
- ATP + L-methionine + tRNA(Met) => AMP + diphosphate + Met-tRNA(Met) in the cytoplasm. methionyl-tRNA synthetase (EC 6.1.1.10), encoded by MES1 [YGR264C]. PMID 6304034. KEGG R03659; MetaNetX MNXR101488.
- ATP + L-phenylalanine + tRNA(Phe) => AMP + diphosphate + Phe-tRNA(Phe) in the cytoplasm. phenylalanyl-tRNA synthetase (EC 6.1.1.20), encoded by FRS2 [YFL022C] and FRS1 [YLR060W]. PMID 3049607. KEGG R03660; MetaNetX MNXR102634.
- ATP + L-proline + tRNA(Pro) => AMP + diphosphate + Pro-tRNA(Pro) in the cytoplasm. prolyl-tRNA synthetase (EC 6.1.1.15), encoded by YHR020W. KEGG R03661; MetaNetX MNXR103208. model.S(601,719) curated (PR #222)
- ATP + L-serine + tRNA(Ser) => AMP + diphosphate + Ser-tRNA(Ser) in the cytoplasm. seryl-tRNA synthetase (EC 6.1.1.11), encoded by SES1 [YDR023W] or DIA4 [YHR011W]. PMID 3031581. KEGG R03662; MetaNetX MNXR104350.
- ATP + L-threonine + tRNA(Thr) => AMP + diphosphate + Thr-tRNA(Thr) in the cytoplasm. threonyl-tRNA synthetase (EC 6.1.1.3), encoded by THS1 [YIL078W]. PMID 2995918. KEGG R03663; MetaNetX MNXR104848.
- ATP + L-tryptophan + tRNA(Trp) => AMP + diphosphate + Trp-tRNA(Trp) in the cytoplasm. tryptophanyl-tRNA synthetase (EC 6.1.1.2), encoded by WRS1 [YOL097C]. PMID 9046085. KEGG R03664; MetaNetX MNXR104948.
- ATP + L-valine + tRNA(Val) => AMP + diphosphate + Val-tRNA(Val) in the cytoplasm. valyl-tRNA synthetase (EC 6.1.1.9), encoded by VAS1 [YGR094W]. PMID 3294828. KEGG R03665; MetaNetX MNXR105186.
- ATP + L-valine + tRNA(Val) => AMP + diphosphate + Val-tRNA(Val) in the mitochondrion. valyl-tRNA synthetase (EC 6.1.1.9), encoded by VAS1 [YGR094W]. PMID 3294828. KEGG R03665; MetaNetX MNXR105186.
- H2O + Glycyl-tRNA(Ala) <=> H+ + L-glycine + tRNA(Ala) in the cytoplasm. D-aminoacyl-tRNA deacylase (DTD) (EC 3.1.1.96) (D-tyrosyl-tRNA(Tyr) deacylase) (Gly-tRNA(Ala) deacylase) (EC 3.1.1.-), encoded by DTD1 [YDL219W]. added after new annotation (PR #142) | model.S(601,3584) curated (PR #222)
- ATP + L-glycine + tRNA(Gly) => AMP + diphosphate + Gly-tRNA(Gly) in the cytoplasm. glycyl-tRNA synthetase (EC 6.1.1.14), encoded by GRS1 [YBR121C] or GRS2 [YPR081C]. PMID 10874035. KEGG R03654; MetaNetX MNXR100365.
- ATP + L-alanine + tRNA(Ala) => Ala-tRNA(Ala) + AMP + diphosphate in the cytoplasm. alanyl-tRNA synthetase (EC 6.1.1.7), encoded by ALA1 [YOR335C]. PMID 7761427. KEGG R03038; MetaNetX MNXR107903.
- H2O + D-tyrosyl-tRNA(Tyr) <=> H+ + tRNA(Tyr) + D-tyrosine in the cytoplasm. D-aminoacyl-tRNA deacylase (DTD) (EC 3.1.1.96) (D-tyrosyl-tRNA(Tyr) deacylase) (Gly-tRNA(Ala) deacylase) (EC 3.1.1.-), encoded by DTD1 [YDL219W]. added after new annotation (PR #142)
- ATP + L-tyrosine + tRNA(Tyr) => AMP + diphosphate + Tyr-tRNA(Tyr) in the cytoplasm. tyrosyl-tRNA synthetase (EC 6.1.1.1), encoded by TYS1 [YGR185C]. PMID 8509419. KEGG R02918; MetaNetX MNXR105001.

Subsystem: tRNA metabolism